Peptidoglycan biosynthesis in Geobacillus sp. (strain WCH70)
Subsystem of Path2Models BMID000000141099, a genome-scale metabolic model of Geobacillus sp. (strain WCH70). It holds 15 reactions and 24 genes.
The model assigns no subsystems; reactions are grouped by the KEGG pathway of their KEGG reaction, so a group may be only a fragment of its pathway. Arrows are two-way because the pipeline did not curate directions.

- H(+) + UDP-N-acetylmuramoyl-L-alanyl-D-glutamyl-6-carboxy-L-lysyl-D-alanyl-D-alanine + ADP + phosphate <=> UDP-N-acetylmuramoyl-L-alanyl-D-gamma-glutamyl-meso-2,6-diaminoheptanedioate(4-) + ATP + D-alanyl-D-alanine in the intracellular. UDP-N-acetylmuramoyl-L-alanyl-D-glutamyl-meso-2,6-diaminoheptanedioate:D-alanyl-D-alanine ligase(ADP-forming) (EC 6.3.2.10, 6.3.2.15), encoded by GWCH70_0204 or MetaCyc_GH2C_245_MONOMER.
- H(+) + D-alanyl-D-alanine + ADP + phosphate <=> 2 D-alanine zwitterion + ATP in the intracellular. D-alanine:D-alanine ligase (ADP-forming) (EC 6.3.2.4), encoded by GWCH70_0203 or MetaCyc_GH2C_244_MONOMER.
- H(+) + ADP + UDP-N-acetyl-alpha-D-muramoyl-L-alanyl-gamma-D-glutamyl-L-lysyl-D-alanyl-D-alanine + phosphate <=> ATP + D-alanyl-D-alanine + UDP-N-acetylmuramoyl-L-alanyl-D-gamma-glutamyl-L-lysine(3-) in the intracellular. UDP-N-acetylmuramoyl-L-alanyl-D-glutamyl-L-lysine:alanyl-D-alanine ligase (ADP-forming) (EC 6.3.2.10), encoded by GWCH70_0204.
- H(+) + ADP + UDP-N-acetylmuramoyl-L-alanyl-D-gamma-glutamyl-L-lysine(3-) + phosphate <=> ATP + L-lysinium(1+) + UDP-N-acetylmuramoyl-L-alanyl-D-glutamate(4-) in the intracellular. UDP-N-acetylmuramoyl-L-alanyl-D-glutamate:L-lysine gamma-ligase (ADP-forming) (EC 6.3.2.7), encoded by MetaCyc_GH2C_1100_MONOMER.
- H(+) + UDP-N-acetylmuramoyl-L-alanyl-D-gamma-glutamyl-meso-2,6-diaminoheptanedioate(4-) + ADP + phosphate <=> ATP + meso-2,6-diaminopimelic acid dizwitterion + UDP-N-acetylmuramoyl-L-alanyl-D-glutamate(4-) in the intracellular. UDP-N-acetylmuramoyl-L-alanyl-D-glutamate:(L)-meso-2,6-diaminoheptanedioate gamma-ligase (ADP-forming) (EC 6.3.2.13), encoded by GWCH70_1016 or MetaCyc_GH2C_1100_MONOMER.
- H(+) + ADP + phosphate + UDP-N-acetylmuramoyl-L-alanyl-D-glutamate(4-) <=> UDP-N-acetylmuramoyl-L-alaninate(3-) + ATP + D-glutamate in the intracellular. UDP-N-acetylmuramoyl-L-alanine:D-glutamate ligase(ADP-forming) (EC 6.3.2.9), encoded by GWCH70_1019 or MetaCyc_GH2C_1103_MONOMER.
- H(+) + UDP-N-acetylmuramoyl-L-alaninate(3-) + ADP + phosphate <=> ATP + L-alanine zwitterion + UDP-N-acetyl-alpha-D-muramate in the intracellular. UDP-N-acetylmuramate:L-alanine ligase (ADP-forming) (EC 6.3.2.8), encoded by GWCH70_2738 or MetaCyc_GH2C_2834_MONOMER.
- H(+) + NADH(2-) + UDP-N-acetyl-3-O-(1-carboxylatovinyl)-alpha-D-glucosamine <=> UDP-N-acetyl-alpha-D-muramate + NAD(+) in the intracellular. UDP-N-acetylmuramate:NADP+ oxidoreductase (EC 1.1.1.158), encoded by GWCH70_0810 or GWCH70_1021.
- H(+) + UDP-N-acetyl-3-O-(1-carboxylatovinyl)-alpha-D-glucosamine + NADPH <=> NADP(+) + UDP-N-acetyl-alpha-D-muramate in the intracellular. UDP-N-acetylmuramate:NADP+ oxidoreductase (EC 1.1.1.158), encoded by GWCH70_0810 or GWCH70_1021 or MetaCyc_GH2C_895_MONOMER or MetaCyc_GH2C_1105_MONOMER.
- H2O + Undecaprenyl diphosphate <=> H(+) + ditrans,octacis-undecaprenyl phosphate + phosphate in the intracellular. undecaprenyl-diphosphate phosphohydrolase (EC 3.6.1.27), encoded by GWCH70_0186 or MetaCyc_GH2C_227_MONOMER.
- undecaprenyldiphosphonato-N-acetylmuramoyl-L-alanyl-D-gamma-glutamyl-L-lysyl-D-alanyl-D-alanine + UMP(2-) <=> UDP-N-acetyl-alpha-D-muramoyl-L-alanyl-gamma-D-glutamyl-L-lysyl-D-alanyl-D-alanine + ditrans,octacis-undecaprenyl phosphate in the intracellular. UDPMurAc(oyl-L-Ala-D-gamma-Glu-L-Lys-D-Ala-D-Ala):undecaprenyl-phosphate phospho-N-acetylmuramoyl-pentapeptide-transferase (EC 2.7.8.13), encoded by GWCH70_1018.
- UDP-N-acetylmuramoyl-L-alanyl-D-glutamyl-6-carboxy-L-lysyl-D-alanyl-D-alanine + ditrans,octacis-undecaprenyl phosphate <=> N-acetylmuramoyl-L-alanyl-D-glutamyl-meso-2,6-diaminopimelyl-D-alanyl-D-alanine-diphosphoundecaprenol + UMP(2-) in the intracellular. UDP-N-acetylmuramoyl-L-alanyl-gamma-D-glutamyl-meso-2,6-diaminopimeloyl-D-alanyl-D-alanine:undecaprenyl-phosphate phospho-N-acetylmuramoyl-pentapeptide-transferase (EC 2.7.8.13), encoded by GWCH70_1018 or MetaCyc_GH2C_1102_MONOMER.
- H(+) + N-acetylmuramoyl-L-alanyl-D-glutamyl-meso-2,6-diaminopimelyl-D-alanyl-D-alanine-diphosphoundecaprenyl-N-acetylglucosamine + UDP <=> N-acetylmuramoyl-L-alanyl-D-glutamyl-meso-2,6-diaminopimelyl-D-alanyl-D-alanine-diphosphoundecaprenol + UDP-N-acetyl-alpha-D-glucosamine(2-) in the intracellular. UDP-N-acetyl-D-glucosamine:undecaprenyl-diphospho-N-acetylmuramoyl-L-alanyl-gamma-D-glutamyl-meso-2,6-diaminopimeloyl-D-alanyl-D-alanine 4-beta-N-acetylglucosaminlytransferase (EC 2.4.1.227), encoded by GWCH70_0199 or MetaCyc_GH2C_240_MONOMER.
- UDP-N-acetyl-alpha-D-glucosamine(2-) + phosphoenolpyruvate <=> UDP-N-acetyl-3-O-(1-carboxylatovinyl)-alpha-D-glucosamine + phosphate in the intracellular. Phosphoenolpyruvate:UDP-N-acetyl-D-glucosamine 1-carboxyvinyl-transferase (EC 2.5.1.7), encoded by GWCH70_3288 or GWCH70_3331 or MetaCyc_GH2C_3402_MONOMER or MetaCyc_GH2C_3445_MONOMER.
- H(+) + undecaprenyldiphosphonato-N-acetyl-(N-acetylglucosaminyl)muramoyl-L-alanyl-gamma-D-glutamyl-L-lysyl-D-alanyl-D-alanine + UDP <=> undecaprenyldiphosphonato-N-acetylmuramoyl-L-alanyl-D-gamma-glutamyl-L-lysyl-D-alanyl-D-alanine + UDP-N-acetyl-alpha-D-glucosamine(2-) in the intracellular. UDP-N-acetyl-D-glucosamine:N-acetyl-alpha-D-muramyl(oyl-L-Ala-gamma-D-Glu-L-Lys-D-Ala-D-Ala)-diphosphoundecaprenol 4-beta-N-acetylglucosaminlytransferase (EC 2.4.1.227), encoded by GWCH70_0199 or MetaCyc_GH2C_240_MONOMER.

Genes: GWCH70_0204, MetaCyc_GH2C_245_MONOMER, GWCH70_1016, MetaCyc_GH2C_1100_MONOMER, GWCH70_2738, MetaCyc_GH2C_2834_MONOMER, GWCH70_1019, MetaCyc_GH2C_1103_MONOMER, GWCH70_0203, MetaCyc_GH2C_244_MONOMER, GWCH70_3288, GWCH70_3331, MetaCyc_GH2C_3402_MONOMER, MetaCyc_GH2C_3445_MONOMER, GWCH70_0810, GWCH70_1021, MetaCyc_GH2C_895_MONOMER, MetaCyc_GH2C_1105_MONOMER, GWCH70_0186, MetaCyc_GH2C_227_MONOMER, GWCH70_0199, MetaCyc_GH2C_240_MONOMER, GWCH70_1018, MetaCyc_GH2C_1102_MONOMER